Metabolic pathways - Lactiplantibacillus pentosus (part 4 of 4)
KEGG pathway lpg01100
Organism: Lactiplantibacillus pentosus (Prokaryotes > Bacteria > Bacilli > Lactiplantibacillus)
Projected from a reference pathway through KEGG orthologs, so not all of it need apply to this organism.

Further reactions:
* O-Phospho-L-serine <=> L-Cysteine. O-Phospho-L-serine + Hydrogen sulfide <=> L-Cysteine + Orthophosphate (R07274, EC 2.5.1.47). Catalysed by cysteine synthase: BB562_01140.
* Thymidine <=> dTMP. ATP + Thymidine <=> ADP + dTMP (R01567, EC 2.7.1.21). Catalysed by thymidine kinase: BB562_05645.
* Biotin <=> Biotinyl-5'-AMP. ATP + Biotin <=> Diphosphate + Biotinyl-5'-AMP (R01074, EC 6.3.4.15). Catalysed by BirA family transcriptional regulator, biotin operon repressor / biotin---[acetyl-CoA-carboxylase] ligase: BB562_12820.
* Biotinyl-5'-AMP <=> Holo-[carboxylase]. Biotinyl-5'-AMP + Apo-[carboxylase] <=> AMP + Holo-[carboxylase] (R05145, EC 6.3.4.15). Catalysed by BirA family transcriptional regulator, biotin operon repressor / biotin---[acetyl-CoA-carboxylase] ligase: BB562_12820.
* (S)-Allantoin <=> (R)(-)-Allantoin (R03925, EC 5.1.99.3). Catalysed by allantoin racemase: BB562_08810.
* HCO3- <=> CO2. HCO3- + H+ <=> CO2 + H2O (R10092, EC 4.2.1.1). Catalysed by carbonic anhydrase: BB562_04100.
* Starch <=> Dextrin. Starch <=> Dextrin + Maltose (R02112, EC 3.2.1.1, 3.2.1.133). Catalysed by alpha-amylase: BB562_00765; cyclomaltodextrinase / maltogenic alpha-amylase / neopullulanase: BB562_04010.
* Cyclomaltodextrin <=> Maltodextrin. Cyclomaltodextrin + H2O <=> Maltodextrin (R03122, EC 3.2.1.54). Catalysed by cyclomaltodextrinase / maltogenic alpha-amylase / neopullulanase: BB562_04010.
* Maltodextrin <=> Maltose. Maltodextrin + H2O <=> Maltose (R11262, EC 3.2.1.1, 3.2.1.133). Catalysed by alpha-amylase: BB562_00765; cyclomaltodextrinase / maltogenic alpha-amylase / neopullulanase: BB562_04010.
* Maltose <=> D-Glucose. Maltose + H2O <=> 2 D-Glucose (R00028, EC 3.2.1.20). Catalysed by alpha-glucosidase: BB562_00760.
* Maltose <=> D-Glucose. Maltose + Orthophosphate <=> D-Glucose + beta-D-Glucose 1-phosphate (R01555, EC 2.4.1.8). Catalysed by maltose phosphorylase: BB562_00795, BB562_08785.
* Tetrahydrobiopterin <=> 7,8-Dihydrobiopterin. Tetrahydrobiopterin + NADP+ <=> 7,8-Dihydrobiopterin + NADPH + H+ (R11765, EC 1.5.1.3). Catalysed by dihydrofolate reductase: BB562_08200.
* Naringenin 7-O-beta-D-glucoside <=> Naringin. Naringin + H2O <=> Naringenin 7-O-beta-D-glucoside + beta-L-Rhamnose (R13064, EC 3.2.1.40). Catalysed by alpha-L-rhamnosidase: BB562_15895.
* Reduced FMN <=> FMN. Reduced FMN + NADP+ <=> FMN + NADPH + H+ (R05706, EC 1.5.1.38). Catalysed by FMN reductase (NADPH): BB562_12915.
* 2-Hydroxyhepta-2,4-dienedioate <=> 2,4-Dihydroxyhept-2-enedioate. 2-Hydroxyhepta-2,4-dienedioate + H2O <=> 2,4-Dihydroxyhept-2-enedioate (R06897, EC 4.2.1.-). Catalysed by 2-oxo-hept-3-ene-1,7-dioate hydratase: BB562_16265.
* 2-Oxohept-3-enedioate <=> 2,4-Dihydroxyhept-2-enedioate. 2-Oxohept-3-enedioate + H2O <=> 2,4-Dihydroxyhept-2-enedioate (R04132, EC 4.2.1.-). Catalysed by 2-oxo-hept-3-ene-1,7-dioate hydratase: BB562_16265.
* Molybdoenzyme molybdenum cofactor <=> Guanylyl molybdenum cofactor. Molybdoenzyme molybdenum cofactor + GTP <=> Guanylyl molybdenum cofactor + Diphosphate (R11581, EC 2.7.7.77). Catalysed by molybdenum cofactor guanylyltransferase: BB562_09905.
* 5-Oxoproline <=> L-Glutamate. ATP + 5-Oxoproline + 2 H2O <=> ADP + Orthophosphate + L-Glutamate (R00251, EC 3.5.2.9). Catalysed by 5-oxoprolinase (ATP-hydrolysing) subunit A: BB562_05845.
* Propanoate <=> Propanoyl phosphate. ATP + Propanoate <=> ADP + Propanoyl phosphate (R01353, EC 2.7.2.1). Catalysed by acetate kinase: BB562_00910, BB562_01400.
* D-Tagatose 6-phosphate <=> D-Tagatose 1,6-bisphosphate. D-Tagatose 6-phosphate + ATP <=> D-Tagatose 1,6-bisphosphate + ADP (R03236, EC 2.7.1.11, 2.7.1.144). Catalysed by 6-phosphofructokinase 1: BB562_08080; tagatose 6-phosphate kinase: BB562_02725.
* D-Tagatose 1,6-bisphosphate <=> D-Glyceraldehyde 3-phosphate. D-Tagatose 1,6-bisphosphate <=> Glycerone phosphate + D-Glyceraldehyde 3-phosphate (R01069, EC 4.1.2.40). Catalysed by tagatose 1,6-diphosphate aldolase: BB562_02720.
* D-Tagatose 6-phosphate <=> D-Tagatose 1,6-bisphosphate. CTP + D-Tagatose 6-phosphate <=> CDP + D-Tagatose 1,6-bisphosphate (R03237, EC 2.7.1.11). Catalysed by 6-phosphofructokinase 1: BB562_08080.
* D-Tagatose 6-phosphate <=> D-Tagatose 1,6-bisphosphate. UTP + D-Tagatose 6-phosphate <=> UDP + D-Tagatose 1,6-bisphosphate (R03238, EC 2.7.1.11). Catalysed by 6-phosphofructokinase 1: BB562_08080.
* D-Tagatose 6-phosphate <=> D-Tagatose 1,6-bisphosphate. ITP + D-Tagatose 6-phosphate <=> IDP + D-Tagatose 1,6-bisphosphate (R03239, EC 2.7.1.11). Catalysed by 6-phosphofructokinase 1: BB562_08080.
* myo-Inositol 4-phosphate <=> myo-Inositol. myo-Inositol 4-phosphate + H2O <=> myo-Inositol + Orthophosphate (R01186, EC 3.1.3.25). Catalysed by myo-inositol-1(or 4)-monophosphatase: BB562_06810.
* Glycerone <=> Glycerone phosphate. Phosphoenolpyruvate + Glycerone <=> Pyruvate + Glycerone phosphate (R01012, EC 2.7.1.121). Catalysed by phosphoenolpyruvate---glycerone phosphotransferase subunit DhaK: BB562_00730; phosphoenolpyruvate---glycerone phosphotransferase subunit DhaL: BB562_00735; phosphoenolpyruvate---glycerone phosphotransferase subunit DhaM: BB562_00740.
* Glycerone <=> Glycerol. Glycerol + NAD+ <=> Glycerone + NADH + H+ (R01034, EC 1.1.1.6). Catalysed by glycerol dehydrogenase: BB562_00605.
* 3,4-Dihydroxymandelaldehyde <=> 3,4-Dihydroxyphenylethyleneglycol. 3,4-Dihydroxyphenylethyleneglycol + NAD+ <=> 3,4-Dihydroxymandelaldehyde + NADH + H+ (R04880, EC 1.1.1.1). Catalysed by acetaldehyde dehydrogenase / alcohol dehydrogenase: BB562_01510, BB562_16245.
* 3'-Phosphoadenylyl sulfate <=> Adenylyl sulfate. 3'-Phosphoadenylyl sulfate + H2O <=> Adenylyl sulfate + Orthophosphate (R00508, EC 3.1.3.7). Catalysed by bifunctional oligoribonuclease and PAP phosphatase NrnA: BB562_06080, BB562_10410.
* Galactitol <=> Galactitol 1-phosphate. Galactitol + Protein N(pi)-phospho-L-histidine <=> Galactitol 1-phosphate + Protein histidine (R05570, EC 2.7.1.200). Catalysed by galactitol PTS system EIIA component: BB562_02700; galactitol PTS system EIIB component: BB562_02695; galactitol PTS system EIIC component: BB562_02710, BB562_03130.
* UDP-L-arabinose <=> UDP-L-arabinofuranose (R09009, EC 5.4.99.9). Catalysed by UDP-galactopyranose mutase: BB562_11330.
* Lactose <=> alpha-D-Glucose + D-Galactose. Lactose + H2O <=> alpha-D-Glucose + D-Galactose (R01678, EC 3.2.1.23). Catalysed by beta-galactosidase: BB562_15805, BB562_15810, BB562_15875.
* Raffinose <=> Sucrose. Raffinose + H2O <=> D-Galactose + Sucrose (R01103, EC 3.2.1.22). Catalysed by alpha-galactosidase: BB562_15815.
* Raffinose <=> Melibiose. Raffinose + H2O <=> Melibiose + D-Fructose (R02410, EC 3.2.1.26). Catalysed by beta-fructofuranosidase: BB562_00815.
* Melibiose <=> D-Glucose. Melibiose + H2O <=> D-Galactose + D-Glucose (R01101, EC 3.2.1.22). Catalysed by alpha-galactosidase: BB562_15815.
* Stachyose <=> D-Gal alpha 1->6D-Gal alpha 1->6D-Glucose. Stachyose + H2O <=> D-Gal alpha 1->6D-Gal alpha 1->6D-Glucose + D-Fructose (R03635, EC 3.2.1.26). Catalysed by beta-fructofuranosidase: BB562_00815.
* D-Gal alpha 1->6D-Gal alpha 1->6D-Glucose <=> D-Galactose. D-Gal alpha 1->6D-Gal alpha 1->6D-Glucose + H2O <=> D-Galactose + Melibiose (R05549, EC 3.2.1.22). Catalysed by alpha-galactosidase: BB562_15815.
* Raffinose <=> Stachyose. Stachyose + H2O <=> Raffinose + D-Galactose (R03634, EC 3.2.1.22). Catalysed by alpha-galactosidase: BB562_15815.
* sn-Glycerol 3-phosphate <=> Glycerone phosphate. sn-Glycerol 3-phosphate + NAD+ <=> Glycerone phosphate + NADH + H+ (R00842, EC 1.1.1.94). Catalysed by glycerol-3-phosphate dehydrogenase (NAD(P)+): BB562_13320.
* sn-Glycerol 3-phosphate <=> Glycerone phosphate. sn-Glycerol 3-phosphate + NADP+ <=> Glycerone phosphate + NADPH + H+ (R00844, EC 1.1.1.94). Catalysed by glycerol-3-phosphate dehydrogenase (NAD(P)+): BB562_13320.
* sn-Glycerol 3-phosphate <=> Glycerone phosphate. sn-Glycerol 3-phosphate + Oxygen <=> Glycerone phosphate + Hydrogen peroxide (R00846, EC 1.1.3.21). Catalysed by alpha-glycerophosphate oxidase: BB562_01710.
* sn-Glycerol 3-phosphate <=> Glycerol. ATP + Glycerol <=> ADP + sn-Glycerol 3-phosphate (R00847, EC 2.7.1.30). Catalysed by glycerol kinase: BB562_01705, BB562_12905.
* sn-Glycerol 3-phosphate <=> 1-Acyl-sn-glycerol 3-phosphate. Acyl phosphate + sn-Glycerol 3-phosphate <=> 1-Acyl-sn-glycerol 3-phosphate + Orthophosphate (R12241, EC 2.3.1.275). Catalysed by acyl phosphate:glycerol-3-phosphate acyltransferase: BB562_08290.
* 1,2-Diacyl-sn-glycerol <=> Phosphatidate. ATP + 1,2-Diacyl-sn-glycerol <=> ADP + Phosphatidate (R02240, EC 2.7.1.107). Catalysed by diacylglycerol kinase (ATP): BB562_11620.
* Diglucosyldiacylglycerol <=> Glycerophosphoglycoglycerolipid. Phosphatidylglycerol + Diglucosyldiacylglycerol <=> 1,2-Diacyl-sn-glycerol + Glycerophosphoglycoglycerolipid (R05081, EC 2.7.8.20). Catalysed by lipoteichoic acid synthase: BB562_04720, BB562_11065.
* 1,2-Diacyl-sn-glycerol <=> 1,2-Diacyl-3-alpha-D-glucosyl-sn-glycerol. UDP-glucose + 1,2-Diacyl-sn-glycerol <=> UDP + 1,2-Diacyl-3-alpha-D-glucosyl-sn-glycerol (R10850, EC 2.4.1.337). Catalysed by 1,2-diacylglycerol 3-alpha-glucosyltransferase: BB562_11095.
* alpha-Kojibiosyldiacylglycerol <=> Glycerophosphoglycoglycerolipid. Phosphatidylglycerol + alpha-Kojibiosyldiacylglycerol <=> 1,2-Diacyl-sn-glycerol + Glycerophosphoglycoglycerolipid (R10849, EC 2.7.8.20). Catalysed by lipoteichoic acid synthase: BB562_04720, BB562_11065.
* N-Acetyl-D-glucosamine 6-phosphate <=> D-Glucosamine 6-phosphate. N-Acetyl-D-glucosamine 6-phosphate + H2O <=> D-Glucosamine 6-phosphate + Acetate (R02059, EC 3.5.1.25). Catalysed by N-acetylglucosamine-6-phosphate deacetylase: BB562_14190.
* N-Acetyl-D-glucosamine 6-phosphate <=> N-Acetylmuramic acid 6-phosphate. (R)-Lactate + N-Acetyl-D-glucosamine 6-phosphate <=> N-Acetylmuramic acid 6-phosphate + H2O (R08555, EC 4.2.1.126). Catalysed by N-acetylmuramic acid 6-phosphate etherase: BB562_15960.
* Lactosylceramide <=> Globotriaosylceramide. H2O + Globotriaosylceramide <=> D-Galactose + Lactosylceramide (R05961, EC 3.2.1.22). Catalysed by alpha-galactosidase: BB562_15815.
* Globotriaosylceramide <=> Globoside. H2O + Globoside <=> N-Acetyl-D-galactosamine + Globotriaosylceramide (R05963, EC 3.2.1.52). Catalysed by hexosaminidase: BB562_16150.
* GM3 <=> GM2. GM2 + H2O <=> GM3 + N-Acetyl-D-galactosamine (R06004, EC 3.2.1.52). Catalysed by hexosaminidase: BB562_16150.
* CDP-diacylglycerol <=> Phosphatidylglycerophosphate. CDP-diacylglycerol + sn-Glycerol 3-phosphate <=> CMP + Phosphatidylglycerophosphate (R01801, EC 2.7.8.5). Catalysed by CDP-diacylglycerol---glycerol-3-phosphate 3-phosphatidyltransferase: BB562_05995.
* Phosphatidylglycerophosphate <=> Phosphatidylglycerol. Phosphatidylglycerophosphate + H2O <=> Phosphatidylglycerol + Orthophosphate (R02029, EC 3.1.3.27). Catalysed by phosphatidylglycerophosphatase: BB562_09730.
* Cardiolipin <=> Phosphatidylglycerol. 2 Phosphatidylglycerol <=> Cardiolipin + Glycerol (R07390, EC 2.7.8.-). Catalysed by cardiolipin synthase A/B: BB562_14965.
* D-Glucose 6-phosphate <=> D-Glucose. ATP + D-Glucose <=> ADP + D-Glucose 6-phosphate (R00299, EC 2.7.1.2). Catalysed by glucokinase: BB562_09540.
* D-Glucose 6-phosphate <=> D-Fructose 6-phosphate (R00771, EC 5.3.1.9). Catalysed by glucose-6-phosphate isomerase: pgi.
* Lactosylceramide <=> Glucosylceramide. Lactosylceramide + H2O <=> Glucosylceramide + D-Galactose (R03355, EC 3.2.1.23). Catalysed by beta-galactosidase: BB562_15805, BB562_15810, BB562_15875.
* Lactosylceramide sulfate <=> Gangliotriaosylceramide-II3 sulfate. Gangliotriaosylceramide-II3 sulfate + H2O <=> Lactosylceramide sulfate + N-Acetyl-D-galactosamine (R12963, EC 3.2.1.52). Catalysed by hexosaminidase: BB562_16150.
* Cys-Gly <=> Glycine + L-Cysteine. Cys-Gly + H2O <=> L-Cysteine + Glycine (R00899, EC 3.4.11.2). Catalysed by aminopeptidase N: BB562_12475.
* R-S-Cysteinylglycine <=> S-Substituted L-cysteine. R-S-Cysteinylglycine + H2O <=> S-Substituted L-cysteine + Glycine (R04951, EC 3.4.11.2). Catalysed by aminopeptidase N: BB562_12475.
* Glutathione disulfide <=> Glutathione. 2 Glutathione + NADP+ <=> Glutathione disulfide + NADPH + H+ (R00115, EC 1.8.1.7). Catalysed by glutathione reductase (NADPH): BB562_01700, BB562_08375, BB562_11185, BB562_14915.
* Glutathione disulfide <=> Glutathione. Hydrogen peroxide + 2 Glutathione <=> Glutathione disulfide + 2 H2O (R00274, EC 1.11.1.9). Catalysed by glutathione peroxidase: BB562_00950.
* L-Fucose <=> L-Fuculose (R03163, EC 5.3.1.25, 5.3.1.3). Catalysed by L-fucose/D-arabinose isomerase: BB562_15985.
* Peptide <=> L-Proline. Peptide + H2O <=> L-Proline + Peptide (R00135, EC 3.4.11.5). Catalysed by proline iminopeptidase: BB562_00360, BB562_12825, BB562_14355.
* (R,R)-Tartaric acid <=> Oxaloacetate. (R,R)-Tartaric acid <=> Oxaloacetate + H2O (R00339, EC 4.2.1.32). Catalysed by L(+)-tartrate dehydratase alpha subunit: BB562_11845; L(+)-tartrate dehydratase beta subunit: BB562_11850.
* L-Asparagine <=> L-Aspartate. ATP + L-Aspartate + Ammonia <=> AMP + Diphosphate + L-Asparagine (R00483, EC 6.3.1.1). Catalysed by aspartate--ammonia ligase: BB562_12405.
* L-Asparagine <=> L-Aspartate. L-Asparagine + H2O <=> L-Aspartate + Ammonia (R00485, EC 3.5.1.1). Catalysed by L-asparaginase: BB562_04090.
* L-Asparagine <=> L-Aspartate. ATP + L-Aspartate + L-Glutamine + H2O <=> AMP + Diphosphate + L-Asparagine + L-Glutamate (R00578, EC 6.3.5.4). Catalysed by asparagine synthase (glutamine-hydrolysing): BB562_02530, BB562_12310.
* ITP <=> IMP. ITP + H2O <=> IMP + Diphosphate (R00720, EC 3.6.1.66). Catalysed by XTP/dITP diphosphohydrolase: BB562_06135, BB562_15045.
* ITP <=> IDP. ATP + IDP <=> ADP + ITP (R00722, EC 2.7.4.6). Catalysed by nucleoside-diphosphate kinase: BB562_01100.
* Ethanol <=> Acetaldehyde. Ethanol + NAD+ <=> Acetaldehyde + NADH + H+ (R00754, EC 1.1.1.1). Catalysed by acetaldehyde dehydrogenase / alcohol dehydrogenase: BB562_01510, BB562_16245.
* Maltose 6'-phosphate <=> D-Glucose 6-phosphate. H2O + Maltose 6'-phosphate <=> D-Glucose + D-Glucose 6-phosphate (R00838, EC 3.2.1.122). Catalysed by maltose-6'-phosphate glucosidase: BB562_16035, BB562_16055.
* D-Ribose <=> D-Ribose 5-phosphate. ATP + D-Ribose <=> ADP + D-Ribose 5-phosphate (R01051, EC 2.7.1.15). Catalysed by ribokinase: BB562_06230, BB562_16210.
* ADP-ribose <=> D-Ribose 5-phosphate. ADP-ribose + H2O <=> AMP + D-Ribose 5-phosphate (R01054, EC 3.6.1.13, 3.6.1.-). Catalysed by ADP-ribose diphosphatase: BB562_03985, BB562_06670.
* Butanal <=> Butanoyl-CoA. Butanal + CoA + NAD+ <=> Butanoyl-CoA + NADH + H+ (R01172, EC 1.2.1.10). Catalysed by acetaldehyde dehydrogenase / alcohol dehydrogenase: BB562_01510, BB562_16245.
* O-Acetyl-L-homoserine <=> L-Homocysteine. O-Acetyl-L-homoserine + Hydrogen sulfide <=> L-Homocysteine + Acetate (R01287, EC 2.5.1.49). Catalysed by O-acetylhomoserine (thiol)-lyase: BB562_05050.
* 2-Oxosuccinamate <=> Oxaloacetate. 2-Oxosuccinamate + H2O <=> Oxaloacetate + Ammonia (R00348, EC 3.5.1.3). Catalysed by omega-amidase: BB562_01825.
* Acyl-[acyl-carrier protein] <=> trans-2,3-Dehydroacyl-[acyl-carrier protein]. Acyl-[acyl-carrier protein] + NADP+ <=> trans-2,3-Dehydroacyl-[acyl-carrier protein] + NADPH + H+ (R01404, EC 1.3.1.10). Catalysed by enoyl-[acyl-carrier protein] reductase I: BB562_09080.
* 1,4-beta-D-Xylan <=> D-Xylose. D-Xylose + 1,4-beta-D-Xylan <=> 1,4-beta-D-Xylan + H2O (R01433, EC 3.2.1.37). Catalysed by xylan 1,4-beta-xylosidase: BB562_15900.
* D-Xylose <=> D-Xylulose (R01432, EC 5.3.1.5). Catalysed by xylose isomerase: BB562_16225.
* Pyridoxal <=> Pyridoxine. Pyridoxine + NADP+ <=> Pyridoxal + NADPH + H+ (R01708, EC 1.1.1.65). Catalysed by pyridoxine 4-dehydrogenase: BB562_00595.
* O-Acetyl-L-homoserine <=> L-Homoserine. Acetyl-CoA + L-Homoserine <=> CoA + O-Acetyl-L-homoserine (R01776, EC 2.3.1.31). Catalysed by homoserine O-succinyltransferase/O-acetyltransferase: BB562_05045.
* O-Acetyl-L-homoserine <=> L-Homocysteine. O-Acetyl-L-homoserine + Thiosulfate + Thioredoxin + H+ <=> L-Homocysteine + Sulfite + Thioredoxin disulfide + Acetate (R02026). Catalysed by O-acetylhomoserine (thiol)-lyase: BB562_05050.
* D-Mannitol 1-phosphate <=> D-Fructose 6-phosphate. D-Mannitol 1-phosphate + NAD+ <=> D-Fructose 6-phosphate + NADH + H+ (R00758, EC 1.1.1.17). Catalysed by mannitol-1-phosphate 5-dehydrogenase: BB562_01060.
* (S)-Lactaldehyde <=> Methylglyoxal. (S)-Lactaldehyde + NAD+ <=> Methylglyoxal + NADH + H+ (R10715, EC 1.1.1.6). Catalysed by glycerol dehydrogenase: BB562_00605.
* Nicotinamide D-ribonucleotide <=> NAD+. NAD+ + H2O <=> AMP + Nicotinamide D-ribonucleotide (R00103, EC 3.6.1.22). Catalysed by NAD+ diphosphatase: BB562_02345.
* Nicotinamide D-ribonucleotide <=> NAD+. ATP + Nicotinamide D-ribonucleotide <=> Diphosphate + NAD+ (R00137, EC 2.7.7.18). Catalysed by nicotinate-nucleotide adenylyltransferase: nadD.
* Propane-1-ol <=> Propanal. Propane-1-ol + NAD+ <=> Propanal + NADH + H+ (R02377, EC 1.1.1.202). Catalysed by 1,3-propanediol dehydrogenase: BB562_02660.
* L-Rhamnulose <=> L-Rhamnulose 1-phosphate. ATP + L-Rhamnulose <=> ADP + L-Rhamnulose 1-phosphate (R03014, EC 2.7.1.5). Catalysed by rhamnulokinase: BB562_15990.
* Deoxyuridine <=> dUMP. ATP + Deoxyuridine <=> ADP + dUMP (R02099, EC 2.7.1.21). Catalysed by thymidine kinase: BB562_05645.
* Mannitol <=> D-Mannitol 1-phosphate. Protein N(pi)-phospho-L-histidine + Mannitol <=> Protein histidine + D-Mannitol 1-phosphate (R02704, EC 2.7.1.197). Catalysed by mannitol PTS system EIIA component: BB562_01055; mannitol PTS system EIICBA or EIICB component: BB562_01045.
* beta-D-Fructose 6-phosphate <=> alpha-D-Glucose 6-phosphate. alpha-D-Glucose 6-phosphate <=> beta-D-Fructose 6-phosphate (R02740, EC 5.3.1.9). Catalysed by glucose-6-phosphate isomerase: pgi.
* 2-Deoxy-D-ribose 5-phosphate <=> Deoxyribose. 2-Deoxy-D-ribose 5-phosphate + ADP <=> Deoxyribose + ATP (R02750, EC 2.7.1.15). Catalysed by ribokinase: BB562_06230, BB562_16210.
* 3-Oxoacyl-[acyl-carrier protein] <=> (3R)-3-Hydroxyacyl-[acyl-carrier protein]. (3R)-3-Hydroxyacyl-[acyl-carrier protein] + NADP+ <=> 3-Oxoacyl-[acyl-carrier protein] + NADPH + H+ (R02767, EC 1.1.1.100). Catalysed by 3-oxoacyl-[acyl-carrier protein] reductase: BB562_03975, BB562_09115.
* (3R)-3-Hydroxyacyl-[acyl-carrier protein] <=> trans-2,3-Dehydroacyl-[acyl-carrier protein]. (3R)-3-Hydroxyacyl-[acyl-carrier protein] <=> trans-2,3-Dehydroacyl-[acyl-carrier protein] + H2O (R10208, EC 4.2.1.59). Catalysed by 3-hydroxyacyl-[acyl-carrier-protein] dehydratase: BB562_09100, BB562_09135.
* UDP-N-acetylmuramoyl-L-alanine <=> UDP-N-acetylmuramoyl-L-alanyl-D-glutamate. ATP + UDP-N-acetylmuramoyl-L-alanine + D-Glutamate <=> ADP + Orthophosphate + UDP-N-acetylmuramoyl-L-alanyl-D-glutamate (R02783, EC 6.3.2.9). Catalysed by UDP-N-acetylmuramoylalanine--D-glutamate ligase: murD (BB562_06595).
* UDP-N-acetylmuramoyl-L-alanyl-gamma-D-glutamyl-L-lysine <=> UDPMurNAc(oyl-L-Ala-D-gamma-Glu-L-Lys-D-Ala-D-Ala). ATP + UDP-N-acetylmuramoyl-L-alanyl-gamma-D-glutamyl-L-lysine + D-Alanyl-D-alanine <=> ADP + Orthophosphate + UDPMurNAc(oyl-L-Ala-D-gamma-Glu-L-Lys-D-Ala-D-Ala) (R04573, EC 6.3.2.10). Catalysed by UDP-N-acetylmuramoyl-tripeptide--D-alanyl-D-alanine ligase: BB562_14460.
* UDPMurNAc(oyl-L-Ala-D-gamma-Glu-L-Lys-D-Ala-D-Ala) <=> MurAc(oyl-L-Ala-D-gamma-Glu-L-Lys-D-Ala-D-Ala)-diphospho-undecaprenol. UDPMurNAc(oyl-L-Ala-D-gamma-Glu-L-Lys-D-Ala-D-Ala) + di-trans,poly-cis-Undecaprenyl phosphate <=> UMP + MurAc(oyl-L-Ala-D-gamma-Glu-L-Lys-D-Ala-D-Ala)-diphospho-undecaprenol (R05629, EC 2.7.8.13). Catalysed by phospho-N-acetylmuramoyl-pentapeptide-transferase: BB562_06590.
* MurAc(oyl-L-Ala-D-gamma-Glu-L-Lys-D-Ala-D-Ala)-diphospho-undecaprenol <=> Undecaprenyl-diphospho-N-acetylmuramoyl-(N-acetylglucosamine)-L-alanyl-gamma-D-glutamyl-L-lysyl-D-alanyl-D-alanine. MurAc(oyl-L-Ala-D-gamma-Glu-L-Lys-D-Ala-D-Ala)-diphospho-undecaprenol + UDP-N-acetyl-alpha-D-glucosamine <=> Undecaprenyl-diphospho-N-acetylmuramoyl-(N-acetylglucosamine)-L-alanyl-gamma-D-glutamyl-L-lysyl-D-alanyl-D-alanine + UDP (R05662, EC 2.4.1.227). Catalysed by UDP-N-acetylglucosamine--N-acetylmuramyl-(pentapeptide) pyrophosphoryl-undecaprenol N-acetylglucosamine transferase: BB562_06600.
* Undecaprenyl-diphospho-N-acetylmuramoyl-(N-acetylglucosamine)-L-alanyl-gamma-D-glutamyl-L-lysyl-D-alanyl-D-alanine <=> Undecaprenyl-diphospho-N-acetylmuramoyl-(N-acetylglucosamine)-L-alanyl-D-isoglutaminyl-L-lysyl-D-alanyl-D-alanine. ATP + Undecaprenyl-diphospho-N-acetylmuramoyl-(N-acetylglucosamine)-L-alanyl-gamma-D-glutamyl-L-lysyl-D-alanyl-D-alanine + Ammonia <=> ADP + Orthophosphate + Undecaprenyl-diphospho-N-acetylmuramoyl-(N-acetylglucosamine)-L-alanyl-D-isoglutaminyl-L-lysyl-D-alanyl-D-alanine (R05030, EC 6.3.5.13). Catalysed by lipid II isoglutaminyl synthase (glutamine-hydrolysing): BB562_05635; lipid II isoglutaminyl synthase (glutamine-hydrolysing): BB562_05640.
* XTP <=> Xanthosine 5'-phosphate. XTP + H2O <=> Xanthosine 5'-phosphate + Diphosphate (R02720, EC 3.6.1.66). Catalysed by XTP/dITP diphosphohydrolase: BB562_06135, BB562_15045.
* Pantetheine <=> Pantetheine 4'-phosphate. ATP + Pantetheine <=> ADP + Pantetheine 4'-phosphate (R02971, EC 2.7.1.33). Catalysed by type I pantothenate kinase: BB562_12575.
* 3-Mercaptolactate <=> Mercaptopyruvate. 3-Mercaptolactate + NAD+ <=> Mercaptopyruvate + NADH + H+ (R03104, EC 1.1.1.27). Catalysed by L-lactate dehydrogenase: BB562_01615, BB562_05765, BB562_11210, BB562_11800, BB562_14340.
* UDP-N-acetylmuramoyl-L-alanine <=> UDP-N-acetylmuramate. ATP + UDP-N-acetylmuramate + L-Alanine <=> ADP + Orthophosphate + UDP-N-acetylmuramoyl-L-alanine (R03193, EC 6.3.2.8). Catalysed by UDP-N-acetylmuramate--alanine ligase: BB562_10075.
* 3-Hydroxyphenylacetate <=> 3,4-Dihydroxyphenylacetate. 3-Hydroxyphenylacetate + Oxygen + NADH + H+ <=> 3,4-Dihydroxyphenylacetate + NAD+ + H2O (R03299, EC 1.14.14.9). Catalysed by 4-hydroxyphenylacetate 3-monooxygenase: BB562_00310.
* 2-Carboxy-2,5-dihydro-5-oxofuran-2-acetate <=> 2-Oxo-2,3-dihydrofuran-5-acetate. 2-Carboxy-2,5-dihydro-5-oxofuran-2-acetate <=> 2-Oxo-2,3-dihydrofuran-5-acetate + CO2 (R03470, EC 4.1.1.44). Catalysed by 4-carboxymuconolactone decarboxylase: BB562_02215, BB562_03550, BB562_04985.
* 2',3'-Cyclic AMP <=> 3'-AMP. 2',3'-Cyclic AMP + H2O <=> 3'-AMP (R03537, EC 3.1.4.16). Catalysed by 2',3'-cyclic-nucleotide 2'-phosphodiesterase / 3'-nucleotidase: BB562_15425; 2',3'-cyclic-nucleotide 2'-phosphodiesterase: BB562_06020.
* 3'-AMP <=> Adenosine. 3'-AMP + H2O <=> Adenosine + Orthophosphate (R01562, EC 3.1.3.6). Catalysed by 2',3'-cyclic-nucleotide 2'-phosphodiesterase / 3'-nucleotidase: BB562_15425.
* 2',3'-Cyclic UMP <=> 3'-UMP. 2',3'-Cyclic UMP + H2O <=> 3'-UMP (R03538, EC 3.1.4.16). Catalysed by 2',3'-cyclic-nucleotide 2'-phosphodiesterase / 3'-nucleotidase: BB562_15425; 2',3'-cyclic-nucleotide 2'-phosphodiesterase: BB562_06020.
* 3'-UMP <=> Uridine. 3'-UMP + H2O <=> Uridine + Orthophosphate (R01877, EC 3.1.3.6). Catalysed by 2',3'-cyclic-nucleotide 2'-phosphodiesterase / 3'-nucleotidase: BB562_15425.
* Carbamate <=> Carbamoyl phosphate. ATP + Carbamate <=> ADP + Carbamoyl phosphate (R01395, EC 6.3.5.5). Catalysed by carbamoyl-phosphate synthase large subunit: BB562_04245, BB562_08550, BB562_14400; carbamoyl-phosphate synthase small subunit: BB562_04240, BB562_08555, BB562_14395.
* L-Selenocysteine <=> L-Alanine + Hydrogen selenide. L-Selenocysteine + Reduced acceptor <=> Hydrogen selenide + L-Alanine + Acceptor (R03599, EC 4.4.1.16). Catalysed by cysteine desulfurase / selenocysteine lyase: BB562_10005.
* Phylloquinone <=> Phylloquinol. Phylloquinone + NADH + H+ <=> Phylloquinol + NAD+ (R03816, EC 1.6.5.2). Catalysed by NAD(P)H dehydrogenase (quinone): BB562_02375, BB562_14805.
* Glutaminyl-tRNA <=> L-Glutamyl-tRNA(Gln). Glutaminyl-tRNA + L-Glutamate + Orthophosphate + ADP <=> L-Glutamyl-tRNA(Gln) + L-Glutamine + ATP + H2O (R03905, EC 6.3.5.7). Catalysed by aspartyl-tRNA(Asn)/glutamyl-tRNA(Gln) amidotransferase subunit A: gatA (BB562_11630).
* L-Glutamyl-tRNA(Gln) <=> L-Glutamate. ATP + L-Glutamate + tRNA(Gln) <=> AMP + Diphosphate + L-Glutamyl-tRNA(Gln) (R03651, EC 6.1.1.24). Catalysed by nondiscriminating glutamyl-tRNA synthetase: BB562_13710.
* 2',3'-Cyclic CMP <=> 3'-CMP. 2',3'-Cyclic CMP + H2O <=> 3'-CMP (R03929, EC 3.1.4.16). Catalysed by 2',3'-cyclic-nucleotide 2'-phosphodiesterase / 3'-nucleotidase: BB562_15425; 2',3'-cyclic-nucleotide 2'-phosphodiesterase: BB562_06020.
* 3'-CMP <=> Cytidine. 3'-CMP + H2O <=> Cytidine + Orthophosphate (R02370, EC 3.1.3.6). Catalysed by 2',3'-cyclic-nucleotide 2'-phosphodiesterase / 3'-nucleotidase: BB562_15425.
* 2-Aminoethylphosphonate <=> Phosphonoacetaldehyde. 2-Aminoethylphosphonate + Pyruvate <=> Phosphonoacetaldehyde + L-Alanine (R04152, EC 2.6.1.37). Catalysed by 2-aminoethylphosphonate-pyruvate transaminase: BB562_13505.
* Globoside <=> alpha-D-Galactosyl-(1->4)-beta-D-galactosyl-(1->4)-beta-D-glucosyl-(1<->1)-ceramide. alpha-D-Galactosyl-(1->4)-beta-D-galactosyl-(1->4)-beta-D-glucosyl-(1<->1)-ceramide + N-Acetyl-D-galactosamine <=> Globoside + H2O (R04184, EC 3.2.1.52). Catalysed by hexosaminidase: BB562_16150.
* alpha-D-Galactosyl-(1->4)-beta-D-galactosyl-(1->4)-beta-D-glucosyl-(1<->1)-ceramide <=> Lactosylceramide. alpha-D-Galactosyl-(1->4)-beta-D-galactosyl-(1->4)-beta-D-glucosyl-(1<->1)-ceramide + H2O <=> D-Galactose + Lactosylceramide (R03618, EC 3.2.1.22). Catalysed by alpha-galactosidase: BB562_15815.
* 4-Hydroxyphenylethanol <=> 4-Hydroxyphenylacetaldehyde. 4-Hydroxyphenylethanol + NAD+ <=> 4-Hydroxyphenylacetaldehyde + NADH + H+ (R04304, EC 1.1.1.90). Catalysed by aryl-alcohol dehydrogenase: BB562_02655.
* N-Acetyl-D-galactosaminyl-(N-acetylneuraminyl)-D-galactosyl-D-glucosylceramide <=> GM3. N-Acetyl-D-galactosaminyl-(N-acetylneuraminyl)-D-galactosyl-D-glucosylceramide + H2O <=> GM3 + N-Acetyl-D-galactosamine (R04586, EC 3.2.1.52). Catalysed by hexosaminidase: BB562_16150.
* L-Selenocystathionine <=> Selenohomocysteine. L-Selenocystathionine + H2O <=> Selenohomocysteine + Ammonia + Pyruvate (R04941, EC 4.4.1.13). Catalysed by cysteine-S-conjugate beta-lyase: BB562_01135; cysteine-S-conjugate beta-lyase: BB562_03355, BB562_04030.
* Selenohomocysteine <=> L-Selenomethionine. Selenohomocysteine + 5-Methyltetrahydropteroyltri-L-glutamate <=> L-Selenomethionine + Tetrahydropteroyltri-L-glutamate (R09365, EC 2.1.1.13, 2.1.1.14). Catalysed by 5-methyltetrahydropteroyltriglutamate--homocysteine methyltransferase: BB562_10430; methionine synthase / methylenetetrahydrofolate reductase (NADH): BB562_10435.
* L-Selenomethionine <=> Selenomethionyl-tRNA(Met). ATP + L-Selenomethionine + tRNA(Met) <=> AMP + Diphosphate + Selenomethionyl-tRNA(Met) (R04773, EC 6.1.1.10). Catalysed by methionyl-tRNA synthetase: BB562_01945.
* GA2 <=> Lactosylceramide. GA2 + H2O <=> Lactosylceramide + N-Acetyl-D-galactosamine (R03492, EC 3.2.1.52). Catalysed by hexosaminidase: BB562_16150.
* 2',3'-Cyclic GMP <=> Guanosine 3'-phosphate. 2',3'-Cyclic GMP + H2O <=> Guanosine 3'-phosphate (R05135, EC 3.1.4.16). Catalysed by 2',3'-cyclic-nucleotide 2'-phosphodiesterase / 3'-nucleotidase: BB562_15425; 2',3'-cyclic-nucleotide 2'-phosphodiesterase: BB562_06020.
* Guanosine 3'-phosphate <=> Guanosine. Guanosine 3'-phosphate + H2O <=> Guanosine + Orthophosphate (R02148, EC 3.1.3.6). Catalysed by 2',3'-cyclic-nucleotide 2'-phosphodiesterase / 3'-nucleotidase: BB562_15425.
* trans-3-Chloroallyl aldehyde <=> trans-3-Chloro-2-propene-1-ol. trans-3-Chloro-2-propene-1-ol + NAD+ <=> trans-3-Chloroallyl aldehyde + NADH + H+ (R05233, EC 1.1.1.1). Catalysed by acetaldehyde dehydrogenase / alcohol dehydrogenase: BB562_01510, BB562_16245.
* cis-3-Chloroallyl aldehyde <=> cis-3-Chloro-2-propene-1-ol. cis-3-Chloro-2-propene-1-ol + NAD+ <=> cis-3-Chloroallyl aldehyde + NADH + H+ (R05234, EC 1.1.1.1). Catalysed by acetaldehyde dehydrogenase / alcohol dehydrogenase: BB562_01510, BB562_16245.
* D-Sorbitol <=> Sorbitol 6-phosphate. Protein N(pi)-phospho-L-histidine + D-Sorbitol <=> Protein histidine + Sorbitol 6-phosphate (R05820, EC 2.7.1.198). Catalysed by glucitol/sorbitol PTS system EIIA component: BB562_03905, BB562_06515; glucitol/sorbitol PTS system EIIB component: BB562_03900; glucitol/sorbitol PTS system EIIC component: srlA (BB562_03895).
* Sorbitol 6-phosphate <=> D-Fructose 6-phosphate. Sorbitol 6-phosphate + NAD+ <=> D-Fructose 6-phosphate + NADH + H+ (R07133, EC 1.1.1.140). Catalysed by sorbitol-6-phosphate 2-dehydrogenase: BB562_02715, BB562_03880.
* (R)-Lipoate <=> Lipoyl-AMP. ATP + (R)-Lipoate <=> Diphosphate + Lipoyl-AMP (R07770, EC 6.3.1.20). Catalysed by lipoate---protein ligase: BB562_04110, BB562_04485.
* scyllo-Inositol <=> 2,4,6/3,5-Pentahydroxycyclohexanone. scyllo-Inositol + NADP+ <=> 2,4,6/3,5-Pentahydroxycyclohexanone + NADPH + H+ (R09954, EC 1.1.1.-). Catalysed by scyllo-inositol 2-dehydrogenase (NADP+): BB562_04635.
* Propane-1,2-diol <=> Hydroxyacetone. Propane-1,2-diol + NAD+ <=> Hydroxyacetone + NADH + H+ (R10717, EC 1.1.1.6). Catalysed by glycerol dehydrogenase: BB562_00605.
* (S)-2-Aminobutanoate <=> 2-Oxobutanoate. (S)-2-Aminobutanoate + 2-Oxoglutarate <=> 2-Oxobutanoate + L-Glutamate (R10991, EC 2.6.1.42). Catalysed by branched-chain amino acid aminotransferase: BB562_05605.
* (S)-2-Aminobutanoate <=> gamma-L-Glutamyl-L-2-aminobutyrate. ATP + L-Glutamate + (S)-2-Aminobutanoate <=> ADP + Orthophosphate + gamma-L-Glutamyl-L-2-aminobutyrate (R10993, EC 6.3.2.2). Catalysed by glutamate---cysteine ligase: BB562_05910.
* (R)-Lipoate <=> Enzyme N6-(lipoyl)lysine. ATP + (R)-Lipoate + [Lipoyl-carrier protein]-L-lysine <=> Protein N6-(lipoyl)lysine + AMP + Diphosphate (R11143, EC 6.3.1.20). Catalysed by lipoate---protein ligase: BB562_04110, BB562_04485.
* Isomaltose <=> D-Glucose. Isomaltose + H2O <=> alpha-D-Glucose + D-Glucose (R01718, EC 3.2.1.10). Catalysed by oligo-1,6-glucosidase: BB562_00825, BB562_00840.
* Acyl-[acyl-carrier protein] <=> Acyl phosphate. Acyl-[acyl-carrier protein] + Orthophosphate <=> Acyl phosphate + Acyl-carrier protein (R12240, EC 2.3.1.274). Catalysed by phosphate acyltransferase: BB562_09290.
* (R)-Lipoate <=> Lipoylprotein. ATP + (R)-Lipoate + Glycine cleavage system H <=> Lipoylprotein + AMP + Diphosphate (R12433, EC 6.3.1.20). Catalysed by lipoate---protein ligase: BB562_04110, BB562_04485.
* Dihydrolipoate <=> Dihydrolipoyl-AMP. ATP + Dihydrolipoate <=> Dihydrolipoyl-AMP + Diphosphate (R12434). Catalysed by lipoate---protein ligase: BB562_04110, BB562_04485.
* Acyl-[acyl-carrier protein] + Malonyl-[acyl-carrier protein] <=> 3-Oxoacyl-[acyl-carrier protein] + CO2 + Acyl-carrier protein (R02768, EC 2.3.1.179). Catalysed by 3-oxoacyl-[acyl-carrier-protein] synthase II: BB562_09110.

Other genes on the map:
* BB562_05700: F0F1 ATP synthase subunit alpha [K02111; EC 7.1.2.2, 7.2.2.1]
* BB562_05710: F0F1 ATP synthase subunit beta [K02112; EC 7.1.2.2, 7.2.2.1]
* BB562_05695: F0F1 ATP synthase subunit delta [K02113]
* BB562_05715: F0F1 ATP synthase subunit epsilon [K02114]
* BB562_05705: F0F1 ATP synthase subunit gamma [K02115]
* BB562_16000: fucose isomerase [K02431; EC 5.1.3.29]
* BB562_01015: glucosamine-6-phosphate deaminase [K02564; EC 3.5.99.6]
* BB562_01415: NADH dehydrogenase [K03885; EC 1.6.5.9]
* BB562_11955: NADH dehydrogenase [K03885; EC 1.6.5.9]
* BB562_08665: carboxypeptidase [K05366; EC 2.4.99.28, 3.4.16.4]
* BB562_11080: D-alanyl-D-alanine carboxypeptidase [K07258; EC 3.4.16.4]
* BB562_14620: D-alanyl-D-alanine carboxypeptidase [K07258; EC 3.4.16.4]
* BB562_12200: cytochrome C2 [K07260; EC 3.4.17.14]
* BB562_06585: penicillin-binding protein [K08724]
* BB562_01580: aspartate aminotransferase [K08969; EC 2.6.1.117]
* BB562_10310: penicillin-binding protein [K12555; EC 2.4.99.28, 3.4.16.4]
* BB562_09560: penicillin-binding protein [K21465]

Modules complete in this genome:
* Cysteine biosynthesis, serine => cysteine (M00021)
* Riboflavin biosynthesis, plants and bacteria, GTP => riboflavin/FMN/FAD (M00125)
* C10-C20 isoprenoid biosynthesis, bacteria (M00364)
* Histidine biosynthesis, PRPP => histidine (M00026)
* Ornithine biosynthesis, glutamate => ornithine (M00028)
* De novo purine biosynthesis, PRPP + glutamine => IMP (M00048)
* Adenine ribonucleotide biosynthesis, IMP => ADP,ATP (M00049)
* Guanine ribonucleotide biosynthesis, IMP => GDP,GTP (M00050)
* Pyrimidine ribonucleotide biosynthesis, UMP => UDP/UTP,CDP/CTP (M00052)
* Deoxyribonucleotide biosynthesis, ADP/GDP/CDP/UDP => dATP/dGTP/dCTP/dUTP (M00053)
* C1-unit interconversion, prokaryotes (M00140)
* Glycolysis, core module involving three-carbon compounds (M00002)
* PRPP biosynthesis, ribose-5P => PRPP (M00005)
* Pentose phosphate pathway, oxidative phase, glucose-6P => ribulose-5P (M00006)
* Glycolysis (Embden-Meyerhof pathway), glucose => pyruvate (M00001)
* Lysine biosynthesis, acetyl-DAP pathway, aspartate => lysine (M00525)
* Proline biosynthesis, glutamate => proline (M00015)
* Threonine biosynthesis, aspartate => homoserine => threonine (M00018)
* Coenzyme A biosynthesis, pantothenate => CoA (M00120)
* UDP-Glc biosynthesis, Glc => UDP-Glc (M00549)
* Galactose degradation, Leloir pathway, galactose => alpha-D-glucose-1P (M00632)
* UDP-Gal biosynthesis, Gal => UDP-Gal (M00554)
* F-type ATPase, prokaryotes and chloroplasts (M00157)
* Phosphate acetyltransferase-acetate kinase pathway, acetyl-CoA => acetate (M00579)
* Leucine biosynthesis, 2-oxoisovalerate => 2-oxoisocaproate (M00432)
* Fatty acid biosynthesis, initiation (M00082)
* Fatty acid biosynthesis, elongation (M00083)
* Pyruvate oxidation, pyruvate => acetyl-CoA (M00307)
* Arginine biosynthesis, ornithine => arginine (M00844)
* Glycogen biosynthesis, glucose-1P => glycogen/starch (M00854)
* Pyrimidine deoxyribonucleotide biosynthesis, UDP => dTTP (M00938)
* UDP-GlcNAc biosynthesis, prokaryotes, Fru-6P => UDP-GlcNAc (M00909)
* Thiamine salvage pathway, HMP/HET => TMP (M00899)
* UDP-MurNAc biosynthesis, Fru-6P => UDP-MurNAc (M00995)
* UDP-Galf biosynthesis, UDP-Glc => UDP-Galf (M01004)
